Streptomycin biosynthesis - Bifidobacterium breve 12L
KEGG pathway bbre00521
Organism: Bifidobacterium breve 12L (Prokaryotes > Bacteria > Actinomycetota > Bifidobacterium)
Derived from the reference map by orthology, which does not show that the pathway is active here.
Class: Metabolism > Biosynthesis of other secondary metabolites

Streptomycin is an aminocyclitol-aminoglycoside antibiotic produced by Streptomyces griseus. Streptomycin consists of aminocyclitol (streptidine), 6-deoxyhexose (streptose), and N-methyl-L-glucosamine moieties, which are formed by independent biosynthetic pathways. All of the moieties are derived from D-glucose. The streptidine moiety is synthesized via myo-inositol, which is then oxidized at C-1 and transaminated to give scyllo-inosamine. After phosphorylation, the compound is transamidinated by arginine. The same procedure is repeated at the C-3 position. The streptose moiety is made from D-glucose via a dTDP-glucose pathway. The exact biosynthetic route for the N-methyl-L-glucosamine moiety is unknown, though the biosynthetic gene cluster have been proposed.

dTDP-L-Rha biosynthesis, Glc-1P => dTDP-L-Rha (module M00793, complete in this genome)
(1) D-Glucose 1-phosphate => dTDP-glucose. dTTP + D-Glucose 1-phosphate <=> Diphosphate + dTDP-glucose (R02328, EC 2.7.7.24). Catalysed by glucose-1-phosphate thymidylyltransferase: rfbA (B12L_1737).
(2) dTDP-glucose => dTDP-4-oxo-6-deoxy-D-glucose. dTDP-glucose <=> dTDP-4-oxo-6-deoxy-D-glucose + H2O (R06513, EC 4.2.1.46). Catalysed by dTDP-glucose 4,6-dehydratase: rfbB (B12L_1739).
(3) dTDP-4-oxo-6-deoxy-D-glucose <=> dTDP-4-dehydro-beta-L-rhamnose (R06514, EC 5.1.3.13). Catalysed by dTDP-4-dehydrorhamnose 3,5-epimerase/reductase: B12L_1738.
(4) dTDP-4-dehydro-beta-L-rhamnose => dTDP-L-rhamnose. dTDP-L-rhamnose + NADP+ <=> dTDP-4-dehydro-beta-L-rhamnose + NADPH + H+ (R02777, EC 1.1.1.133). Catalysed by dTDP-4-dehydrorhamnose 3,5-epimerase/reductase: B12L_1738.

Further reactions
* D-Glucose 1-phosphate <=> D-Glucose 6-phosphate (R08639, EC 5.4.2.2). Catalysed by phosphoglucomutase: pgm (B12L_1523).
* 1D-myo-Inositol 3-phosphate => myo-Inositol. 1D-myo-Inositol 3-phosphate + H2O <=> myo-Inositol + Orthophosphate (R01187, EC 3.1.3.25). Catalysed by myo-inositol-1(or 4)-monophosphatase: B12L_1323.
* D-Glucose => D-Glucose 6-phosphate. ATP + D-Glucose <=> ADP + D-Glucose 6-phosphate (R00299, EC 2.7.1.2). Catalysed by glucokinase: B12L_1412, B12L_0144, B12L_0780, B12L_1196.

Compounds on the reference map, across all species
D-Glucose; D-Glucose 6-phosphate; D-Glucose 1-phosphate; myo-Inositol; Streptomycin; dTDP-4-dehydro-beta-L-rhamnose; 2,4,6/3,5-Pentahydroxycyclohexanone; dTDP-glucose; Streptidine 6-phosphate; Streptomycin 6-phosphate; 1-Amino-1-deoxy-scyllo-inositol; Dihydrostreptomycin 6-phosphate; 1-Amino-1-deoxy-scyllo-inositol 4-phosphate; 1-Guanidino-1-deoxy-scyllo-inositol 4-phosphate; 1D-1-Guanidino-3-amino-1,3-dideoxy-scyllo-inositol; dTDP-L-rhamnose; dTDP-L-dihydrostreptose; 1D-myo-Inositol 3-phosphate; 1-Guanidino-1-deoxy-scyllo-inositol; 1D-1-Guanidino-1-deoxy-3-dehydro-scyllo-inositol; O-(1->4)-alpha-L-Dihydrostreptosyl-streptidine 6-phosphate; NDP-N-methyl-L-glucosamine; N1-Amidinostreptamine 6-phosphate; dTDP-4-oxo-6-deoxy-D-glucose

Modules complete in this genome
* dTDP-L-Rha biosynthesis, Glc-1P => dTDP-L-Rha (M00793)

Related pathways
* Polyketide sugar unit biosynthesis
